Path2Models BMID000000140923: Vitamin B6 metabolism
Organism: Mycobacterium tuberculosis (strain ATCC 25177 / H37Ra)
16 reactions and 9 genes.
The model assigns no subsystems; reactions are grouped by the KEGG pathway of their KEGG reaction, so a group may be only a fragment of its pathway. Arrows are two-way because the pipeline did not curate directions.

reaction | equation | compartment | EC | gene rule | PMID
MNXR4532_i: Pyridoxamine-5'-phosphate:oxygen oxidoreductase (deaminating) | H2O + pyridoxamine 5'-phosphate(1-) + dioxygen ⇌ NH4(+) + pyridoxal 5'-phosphate + hydrogen peroxide | intracellular | 1.4.3.5 | MRA_2635 or MetaCyc_GJ8N_2724_MONOMER | -
MNXR14875_i: Pyridoxamine:oxygen oxidoreductase (deaminating) | H2O + dioxygen + pyridoxaminium(1+) ⇌ NH4(+) + hydrogen peroxide + pyridoxal | intracellular | 1.4.3.5 | MRA_2635 | -
MNXR4540_i: Pyridoxine:oxygen oxidoreductase (deaminating) | dioxygen + pyridoxine ⇌ hydrogen peroxide + pyridoxal | intracellular | 1.1.3.12, 1.4.3.5 | MRA_2635 | -
MNXR6914_i: Pyridoxine:NADP+ 4-oxidoreductase | H(+) + pyridoxal + NADPH ⇌ pyridoxine + NADP(+) | intracellular | 1.1.1.65 | MRA_2635 | -
MNXR4539_i: ATP:pyridoxine 5'-phosphotransferase | H(+) + pyridoxine 5'-phosphate(2-) + ADP ⇌ ATP + pyridoxine | intracellular | 2.7.1.-, 2.7.1.35 | - | -
MNXR4538_i: ATP:pyridoxal 5'-phosphotransferase | H(+) + pyridoxal 5'-phosphate + ADP ⇌ ATP + pyridoxal | intracellular | 2.7.1.35 | - | -
MNXR60414_i: Pyridoxal 5-phosphate synthase | H(+) + pyridoxal 5'-phosphate + 3 H2O + L-glutamate + phosphate ⇌ D-ribulose 5-phosphate(2-) + L-glutamine zwitterion + D-glyceraldehyde 3-phosphate | intracellular | 4.3.3.6 | MRA_2632 or MRA_2634 | -
MNXR4138_i: Pyridoxine 5-phosphate:oxygen oxidoreductase | dioxygen + pyridoxine 5'-phosphate(2-) ⇌ pyridoxal 5'-phosphate + hydrogen peroxide | intracellular | 1.4.3.5 | MRA_2635 or MetaCyc_GJ8N_2724_MONOMER | -
MNXR4534_i: ATP:pyridoxal 5'-phosphotransferase | H(+) + pyridoxamine 5'-phosphate(1-) + ADP ⇌ ATP + pyridoxaminium(1+) | intracellular | 2.7.1.35 | - | -
MNXR60406_i: R07406 | 2 H(+) + (2S)-2-amino-3-oxo-4-(phosphonatooxy)butanoate ⇌ 3-ammonio-2-oxopropyl phosphate(1-) + CO(2) | intracellular | 1.1.1.262 | - | -
MNXR8716_i: pyridoxine 5'-phosphate synthase | H(+) + 2 H2O + pyridoxine 5'-phosphate(2-) + phosphate ⇌ 3-ammonio-2-oxopropyl phosphate(1-) + 1-deoxy-D-xylulose 5-phosphate(2-) | intracellular | 2.6.99.2 | - | -
MNXR239_i: O-Phospho-4-hydroxy-L-threonine phospho-lyase (adding water) | H2O + 4-(phosphonooxy)-L-threonine ⇌ 4-hydroxy-L-threonine + phosphate | intracellular | 4.2.3.1 | MRA_1303 | -
MNXR32039_i: O-Phospho-4-hydroxy-L-threonine:2-oxoglutarate aminotransferase | 2-oxoglutarate + 4-(phosphonooxy)-L-threonine ⇌ (R)-3-hydroxy-2-oxo-4-(phosphonatoooxy)butanoate + L-glutamate | intracellular | 2.6.1.52 | MRA_0891 or MetaCyc_GJ8N_917_MONOMER | -
MNXR4160_i: 4-phospho-D-erythronate:NAD+ 2-oxidoreductase | H(+) + NADH(2-) + (R)-3-hydroxy-2-oxo-4-(phosphonatoooxy)butanoate ⇌ 4-O-phosphonato-D-erythronate(3-) + NAD(+) | intracellular | 1.1.1.290 | MetaCyc_GJ8N_3129_MONOMER | -
MNXR1822_i: D-erythrose 4-phosphate:NAD+ oxidoreductase | H2O + D-erythrose 4-phosphate(2-) + NAD(+) ⇌ 2 H(+) + NADH(2-) + 4-O-phosphonato-D-erythronate(3-) | intracellular | 1.2.1.72 | MetaCyc_GJ8N_1492_MONOMER | -
MNXR56517_i: NAD-dependent threonine 4-phosphate dehydrogenase | 2 H(+) + NADH(2-) + (2S)-2-amino-3-oxo-4-(phosphonatooxy)butanoate ⇌ 4-(phosphonooxy)-L-threonine + NAD(+) | intracellular | 1.1.1.262 | - | -